reductive TCA cycle I in Eubacterium ventriosum ATCC 27560
Subsystem of Generated by homology with MetaCyc database (JunGeng/Microbiota-D3), a genome-scale metabolic model of Eubacterium ventriosum ATCC 27560. It holds 3 reactions and 5 genes.

reaction | equation | compartment | EC | gene rule | PMID
FUMHYDR-RXN: fumarase;fumarate hydratase;fumarase C;fumarase A;fumarase B | (S)-malate ⇌ fumarate + H2O | system | 4.2.1.2 | NQ558_RS02210 | -
PYRUFLAVREDUCT-RXN: pyruvate synthase;pyruvate:ferredoxin oxidoreductase;pyruvate ferredoxin oxidoreductase;pyruvate-ferredoxin oxidoreductase | CoA + 2 Oxidized-ferredoxins + pyruvate ⇌ acetyl-CoA + CO2 + H+ + 2 Reduced-ferredoxins | system | 1.2.7.1 | porA or NQ558_RS06010 or NQ558_RS05995 | -
ISOCITDEH-RXN: isocitrate dehydrogenase;NADP-dependent isocitrate dehydrogenase;NADP+-dependent isocitrate dehydrogenase | NADP+ + D-threo-isocitrate ⇌ 2-oxoglutarate + CO2 + NADPH | system | 1.1.1.42 | NQ558_RS07795 | -

Genes: NQ558_RS02210, porA, NQ558_RS06010, NQ558_RS05995, NQ558_RS07795